Organism: Homo sapiens

## Associated metabolites
PA(22:6(5Z,7Z,10Z,13Z,16Z,19Z)-OH(4)/20:4(5Z,8Z,11Z,14Z)); PA(22:6(5Z,7Z,10Z,13Z,16Z,19Z)-OH(4)/20:4(8Z,11Z,14Z,17Z)); PA(22:6(5Z,7Z,10Z,13Z,16Z,19Z)-OH(4)/20:5(5Z,8Z,11Z,14Z,17Z)); PA(22:6(5Z,7Z,10Z,13Z,16Z,19Z)-OH(4)/21:0); PA(22:6(5Z,7Z,10Z,13Z,16Z,19Z)-OH(4)/22:0); PA(22:6(5Z,7Z,10Z,13Z,16Z,19Z)-OH(4)/22:1(13Z)); PA(22:6(5Z,7Z,10Z,13Z,16Z,19Z)-OH(4)/22:2(13Z,16Z)); PA(22:6(5Z,7Z,10Z,13Z,16Z,19Z)-OH(4)/22:4(7Z,10Z,13Z,16Z)); PA(22:6(5Z,7Z,10Z,13Z,16Z,19Z)-OH(4)/22:5(4Z,7Z,10Z,13Z,16Z)); PA(22:6(5Z,7Z,10Z,13Z,16Z,19Z)-OH(4)/22:5(7Z,10Z,13Z,16Z,19Z)); PA(22:6(5Z,7Z,10Z,13Z,16Z,19Z)-OH(4)/22:6(4Z,7Z,10Z,13Z,16Z,19Z)); PA(22:6(5Z,7Z,10Z,13Z,16Z,19Z)-OH(4)/24:0); PA(22:6(5Z,7Z,10Z,13Z,16Z,19Z)-OH(4)/24:1(15Z)); PA(22:6(5Z,7Z,10Z,13Z,16Z,19Z)-OH(4)/8:0); PA(22:6(5Z,7Z,10Z,13Z,16Z,19Z)-OH(4)/a-13:0); PA(22:6(5Z,7Z,10Z,13Z,16Z,19Z)-OH(4)/a-15:0); PA(22:6(5Z,7Z,10Z,13Z,16Z,19Z)-OH(4)/a-17:0); PA(22:6(5Z,7Z,10Z,13Z,16Z,19Z)-OH(4)/a-21:0); PA(22:6(5Z,7Z,10Z,13Z,16Z,19Z)-OH(4)/a-25:0); PA(22:6(5Z,7Z,10Z,13Z,16Z,19Z)-OH(4)/i-12:0); PA(22:6(5Z,7Z,10Z,13Z,16Z,19Z)-OH(4)/i-13:0); PA(22:6(5Z,7Z,10Z,13Z,16Z,19Z)-OH(4)/i-14:0); PA(22:6(5Z,7Z,10Z,13Z,16Z,19Z)-OH(4)/i-15:0); PA(22:6(5Z,7Z,10Z,13Z,16Z,19Z)-OH(4)/i-16:0); PA(22:6(5Z,7Z,10Z,13Z,16Z,19Z)-OH(4)/i-17:0); PA(22:6(5Z,7Z,10Z,13Z,16Z,19Z)-OH(4)/i-18:0); PA(22:6(5Z,7Z,10Z,13Z,16Z,19Z)-OH(4)/i-19:0); PA(22:6(5Z,7Z,10Z,13Z,16Z,19Z)-OH(4)/i-20:0); PA(22:6(5Z,7Z,10Z,13Z,16Z,19Z)-OH(4)/i-21:0); PA(22:6(5Z,7Z,10Z,13Z,16Z,19Z)-OH(4)/i-22:0); PA(22:6(5Z,7Z,10Z,13Z,16Z,19Z)-OH(4)/i-24:0); PA(22:6(5Z,7Z,10Z,13Z,16Z,19Z)-OH(4)/P-16:0); PA(22:6(5Z,8E,10Z,13Z,15E,19Z)-2OH(7S, 17S)/10:0); PA(22:6(5Z,8E,10Z,13Z,15E,19Z)-2OH(7S, 17S)/12:0); PA(22:6(5Z,8E,10Z,13Z,15E,19Z)-2OH(7S, 17S)/13:0); PA(22:6(5Z,8E,10Z,13Z,15E,19Z)-2OH(7S, 17S)/14:0); PA(22:6(5Z,8E,10Z,13Z,15E,19Z)-2OH(7S, 17S)/14:1(9Z)); PA(22:6(5Z,8E,10Z,13Z,15E,19Z)-2OH(7S, 17S)/15:0); PA(22:6(5Z,8E,10Z,13Z,15E,19Z)-2OH(7S, 17S)/16:0); PA(22:6(5Z,8E,10Z,13Z,15E,19Z)-2OH(7S, 17S)/16:1(9Z)); PA(22:6(5Z,8E,10Z,13Z,15E,19Z)-2OH(7S, 17S)/17:0); PA(22:6(5Z,8E,10Z,13Z,15E,19Z)-2OH(7S, 17S)/18:0); PA(22:6(5Z,8E,10Z,13Z,15E,19Z)-2OH(7S, 17S)/18:1(11Z)); PA(22:6(5Z,8E,10Z,13Z,15E,19Z)-2OH(7S, 17S)/18:1(9Z)); PA(22:6(5Z,8E,10Z,13Z,15E,19Z)-2OH(7S, 17S)/18:2(9Z,11Z)); PA(22:6(5Z,8E,10Z,13Z,15E,19Z)-2OH(7S, 17S)/18:2(9Z,12Z)); PA(22:6(5Z,8E,10Z,13Z,15E,19Z)-2OH(7S, 17S)/18:3(6Z,9Z,12Z)); PA(22:6(5Z,8E,10Z,13Z,15E,19Z)-2OH(7S, 17S)/18:3(9Z,12Z,15Z)); PA(22:6(5Z,8E,10Z,13Z,15E,19Z)-2OH(7S, 17S)/18:4(6Z,9Z,12Z,15Z)); PA(22:6(5Z,8E,10Z,13Z,15E,19Z)-2OH(7S, 17S)/19:0); PA(22:6(5Z,8E,10Z,13Z,15E,19Z)-2OH(7S, 17S)/19:2(10Z,13Z)); PA(22:6(5Z,8E,10Z,13Z,15E,19Z)-2OH(7S, 17S)/20:0); PA(22:6(5Z,8E,10Z,13Z,15E,19Z)-2OH(7S, 17S)/20:1(11Z)); PA(22:6(5Z,8E,10Z,13Z,15E,19Z)-2OH(7S, 17S)/20:2(11Z,14Z)); PA(22:6(5Z,8E,10Z,13Z,15E,19Z)-2OH(7S, 17S)/20:3(5Z,8Z,11Z)); PA(22:6(5Z,8E,10Z,13Z,15E,19Z)-2OH(7S, 17S)/20:3(8Z,11Z,14Z)); PA(22:6(5Z,8E,10Z,13Z,15E,19Z)-2OH(7S, 17S)/20:4(5Z,8Z,11Z,14Z)); PA(22:6(5Z,8E,10Z,13Z,15E,19Z)-2OH(7S, 17S)/20:4(8Z,11Z,14Z,17Z)); PA(22:6(5Z,8E,10Z,13Z,15E,19Z)-2OH(7S, 17S)/20:5(5Z,8Z,11Z,14Z,17Z)); PA(22:6(5Z,8E,10Z,13Z,15E,19Z)-2OH(7S, 17S)/21:0); PA(22:6(5Z,8E,10Z,13Z,15E,19Z)-2OH(7S, 17S)/22:0); PA(22:6(5Z,8E,10Z,13Z,15E,19Z)-2OH(7S, 17S)/22:1(13Z)); PA(22:6(5Z,8E,10Z,13Z,15E,19Z)-2OH(7S, 17S)/22:2(13Z,16Z)); PA(22:6(5Z,8E,10Z,13Z,15E,19Z)-2OH(7S, 17S)/22:4(7Z,10Z,13Z,16Z)); PA(22:6(5Z,8E,10Z,13Z,15E,19Z)-2OH(7S, 17S)/22:5(4Z,7Z,10Z,13Z,16Z)); PA(22:6(5Z,8E,10Z,13Z,15E,19Z)-2OH(7S, 17S)/22:5(7Z,10Z,13Z,16Z,19Z)); PA(22:6(5Z,8E,10Z,13Z,15E,19Z)-2OH(7S, 17S)/22:6(4Z,7Z,10Z,13Z,16Z,19Z)); PA(22:6(5Z,8E,10Z,13Z,15E,19Z)-2OH(7S, 17S)/24:0); PA(22:6(5Z,8E,10Z,13Z,15E,19Z)-2OH(7S, 17S)/24:1(15Z)); PA(22:6(5Z,8E,10Z,13Z,15E,19Z)-2OH(7S, 17S)/2:0); PA(22:6(5Z,8E,10Z,13Z,15E,19Z)-2OH(7S, 17S)/8:0); PA(22:6(5Z,8E,10Z,13Z,15E,19Z)-2OH(7S, 17S)/a-13:0); PA(22:6(5Z,8E,10Z,13Z,15E,19Z)-2OH(7S, 17S)/a-15:0); PA(22:6(5Z,8E,10Z,13Z,15E,19Z)-2OH(7S, 17S)/a-17:0); PA(22:6(5Z,8E,10Z,13Z,15E,19Z)-2OH(7S, 17S)/a-21:0); PA(22:6(5Z,8E,10Z,13Z,15E,19Z)-2OH(7S, 17S)/a-25:0); PA(22:6(5Z,8E,10Z,13Z,15E,19Z)-2OH(7S, 17S)/i-12:0); PA(22:6(5Z,8E,10Z,13Z,15E,19Z)-2OH(7S, 17S)/i-13:0); PA(22:6(5Z,8E,10Z,13Z,15E,19Z)-2OH(7S, 17S)/i-14:0); PA(22:6(5Z,8E,10Z,13Z,15E,19Z)-2OH(7S, 17S)/i-15:0); PA(22:6(5Z,8E,10Z,13Z,15E,19Z)-2OH(7S, 17S)/i-16:0); PA(22:6(5Z,8E,10Z,13Z,15E,19Z)-2OH(7S, 17S)/i-17:0); PA(22:6(5Z,8E,10Z,13Z,15E,19Z)-2OH(7S, 17S)/i-18:0); PA(22:6(5Z,8E,10Z,13Z,15E,19Z)-2OH(7S, 17S)/i-19:0); PA(22:6(5Z,8E,10Z,13Z,15E,19Z)-2OH(7S, 17S)/i-20:0); PA(22:6(5Z,8E,10Z,13Z,15E,19Z)-2OH(7S, 17S)/i-21:0); PA(22:6(5Z,8E,10Z,13Z,15E,19Z)-2OH(7S, 17S)/i-22:0); PA(22:6(5Z,8E,10Z,13Z,15E,19Z)-2OH(7S, 17S)/i-24:0); PA(22:6(5Z,8E,10Z,13Z,15E,19Z)-2OH(7S, 17S)/P-16:0); PA(24:0/14:0); PA(24:0/14:1(9Z)); PA(24:0/15:0); PA(24:0/16:0); PA(24:0/16:1(9Z)); PA(24:0/18:0); PA(24:0/18:1(11Z)); PA(24:0/18:1(12Z)-2OH(9,10)); PA(24:0/18:1(12Z)-O(9S,10R)); PA(24:0/18:1(9Z)); PA(24:0/18:1(9Z)-O(12,13)); PA(24:0/18:2(10E,12Z)+=O(9)); PA(24:0/18:2(9Z,11E)+=O(13)); PA(24:0/18:2(9Z,12Z)); PA(24:0/18:3(10,12,15)-OH(9)); PA(24:0/18:3(6Z,9Z,12Z)); PA(24:0/18:3(9,11,15)-OH(13)); PA(24:0/18:3(9Z,12Z,15Z)); PA(24:0/18:4(6Z,9Z,12Z,15Z)); PA(24:0/20:0); PA(24:0/20:1(11Z)); PA(24:0/20:2(11Z,14Z)); PA(24:0/20:3(5Z,11Z,14Z)-O(8,9)); PA(24:0/20:3(5Z,8Z,11Z)); PA(24:0/20:3(5Z,8Z,11Z)-O(14R,15S)); PA(24:0/20:3(5Z,8Z,14Z)-O(11S,12R)); PA(24:0/20:3(6,8,11)-OH(5)); PA(24:0/20:3(8Z,11Z,14Z)); PA(24:0/20:3(8Z,11Z,14Z)-2OH(5,6)); PA(24:0/20:3(8Z,11Z,14Z)-O(5,6)); PA(24:0/20:4(5E,8Z,12Z,14Z)-OH(11R)); PA(24:0/20:4(5Z,7E,11Z,14Z)-OH(9)); PA(24:0/20:4(5Z,8Z,10E,14Z)-OH(12S)); PA(24:0/20:4(5Z,8Z,11Z,13E)+=O(15)); PA(24:0/20:4(5Z,8Z,11Z,13E)-OH(15S)); PA(24:0/20:4(5Z,8Z,11Z,14Z)); PA(24:0/20:4(5Z,8Z,11Z,14Z)-OH(16R)); PA(24:0/20:4(5Z,8Z,11Z,14Z)-OH(17)); PA(24:0/20:4(5Z,8Z,11Z,14Z)-OH(18R)); PA(24:0/20:4(5Z,8Z,11Z,14Z)-OH(19S)); PA(24:0/20:4(5Z,8Z,11Z,14Z)-OH(20)); PA(24:0/20:4(6E,8Z,11Z,13E)-2OH(5S,15S)); PA(24:0/20:4(6E,8Z,11Z,14Z)+=O(5)); PA(24:0/20:4(6E,8Z,11Z,14Z)-OH(5S)); PA(24:0/20:4(6Z,8E,10E,14Z)-2OH(5S,12R)); PA(24:0/20:4(7E,9E,11Z,13E)-3OH(5S,6R,15S)); PA(24:0/20:4(8Z,11Z,14Z,17Z)); PA(24:0/20:4(8Z,11Z,14Z,17Z)-2OH(5S,6R)); PA(24:0/20:5(5Z,8Z,10E,14Z,17Z)-OH(12)); PA(24:0/20:5(5Z,8Z,11Z,14Z,16E)-OH(18)); PA(24:0/20:5(5Z,8Z,11Z,14Z,16E)-OH(18R)); PA(24:0/20:5(5Z,8Z,11Z,14Z,17Z)); PA(24:0/20:5(6E,8Z,11Z,14Z,17Z)-OH(5)); PA(24:0/20:5(7Z,9Z,11E,13E,17Z)-3OH(5,6,15)); PA(24:0/22:0); PA(24:0/22:1(13Z)); PA(24:0/22:2(13Z,16Z)); PA(24:0/22:4(7Z,10Z,13Z,16Z)); PA(24:0/22:5(4Z,7Z,10Z,13Z,16Z)); PA(24:0/22:5(4Z,7Z,10Z,13Z,19Z)-O(16,17)); PA(24:0/22:5(7Z,10Z,13Z,16Z,19Z)); PA(24:0/22:6(4Z,7Z,10Z,12E,16Z,19Z)-OH(14)); PA(24:0/22:6(4Z,7Z,10Z,13E,15E,19Z)-OH(17)); PA(24:0/22:6(4Z,7Z,10Z,13Z,16Z,19Z)); PA(24:0/22:6(4Z,7Z,11E,13Z,15E,19Z)-2OH(10S,17)); PA(24:0/22:6(4Z,8Z,10Z,13Z,16Z,19Z)-OH(7)); PA(24:0/22:6(5Z,7Z,10Z,13Z,16Z,19Z)-OH(4)); PA(24:0/22:6(5Z,8E,10Z,13Z,15E,19Z)-2OH(7S, 17S)); PA(24:0/24:0); PA(24:0/24:1(15Z)); PA(24:0/5-iso PGF2VI); PA(24:0/6 keto-PGF1alpha); PA(24:0/LTE4); PA(24:0/PGD1); PA(24:0/PGD2); PA(24:0/PGE1); PA(24:0/PGE2); PA(24:0/PGF1alpha); PA(24:0/PGF2alpha); PA(24:0/PGJ2); PA(24:0/TXB2); PA(24:1(15Z)/14:0); PA(24:1(15Z)/14:1(9Z)); PA(24:1(15Z)/15:0); PA(24:1(15Z)/16:0); PA(24:1(15Z)/16:1(9Z)); PA(24:1(15Z)/18:0); PA(24:1(15Z)/18:1(11Z)); PA(24:1(15Z)/18:1(12Z)-2OH(9,10)); PA(24:1(15Z)/18:1(12Z)-O(9S,10R)); PA(24:1(15Z)/18:1(9Z)); PA(24:1(15Z)/18:1(9Z)-O(12,13)); PA(24:1(15Z)/18:2(10E,12Z)+=O(9)); PA(24:1(15Z)/18:2(9Z,11E)+=O(13)); PA(24:1(15Z)/18:2(9Z,12Z)); PA(24:1(15Z)/18:3(10,12,15)-OH(9)); PA(24:1(15Z)/18:3(6Z,9Z,12Z)); PA(24:1(15Z)/18:3(9,11,15)-OH(13)); PA(24:1(15Z)/18:3(9Z,12Z,15Z)); PA(24:1(15Z)/18:4(6Z,9Z,12Z,15Z)); PA(24:1(15Z)/20:0); PA(24:1(15Z)/20:1(11Z)); PA(24:1(15Z)/20:2(11Z,14Z)); PA(24:1(15Z)/20:3(5Z,11Z,14Z)-O(8,9)); PA(24:1(15Z)/20:3(5Z,8Z,11Z)); PA(24:1(15Z)/20:3(5Z,8Z,11Z)-O(14R,15S)); PA(24:1(15Z)/20:3(5Z,8Z,14Z)-O(11S,12R)); PA(24:1(15Z)/20:3(6,8,11)-OH(5)); PA(24:1(15Z)/20:3(8Z,11Z,14Z)); PA(24:1(15Z)/20:3(8Z,11Z,14Z)-2OH(5,6)); PA(24:1(15Z)/20:3(8Z,11Z,14Z)-O(5,6)); PA(24:1(15Z)/20:4(5E,8Z,12Z,14Z)-OH(11R)); PA(24:1(15Z)/20:4(5Z,7E,11Z,14Z)-OH(9)); PA(24:1(15Z)/20:4(5Z,8Z,10E,14Z)-OH(12S)); PA(24:1(15Z)/20:4(5Z,8Z,11Z,13E)+=O(15)); PA(24:1(15Z)/20:4(5Z,8Z,11Z,13E)-OH(15S)); PA(24:1(15Z)/20:4(5Z,8Z,11Z,14Z)); PA(24:1(15Z)/20:4(5Z,8Z,11Z,14Z)-OH(16R)); PA(24:1(15Z)/20:4(5Z,8Z,11Z,14Z)-OH(17)); PA(24:1(15Z)/20:4(5Z,8Z,11Z,14Z)-OH(18R)); PA(24:1(15Z)/20:4(5Z,8Z,11Z,14Z)-OH(19S)); PA(24:1(15Z)/20:4(5Z,8Z,11Z,14Z)-OH(20)); PA(24:1(15Z)/20:4(6E,8Z,11Z,13E)-2OH(5S,15S)); PA(24:1(15Z)/20:4(6E,8Z,11Z,14Z)+=O(5)); PA(24:1(15Z)/20:4(6E,8Z,11Z,14Z)-OH(5S)); PA(24:1(15Z)/20:4(6Z,8E,10E,14Z)-2OH(5S,12R)); PA(24:1(15Z)/20:4(7E,9E,11Z,13E)-3OH(5S,6R,15S)); PA(24:1(15Z)/20:4(8Z,11Z,14Z,17Z)); PA(24:1(15Z)/20:4(8Z,11Z,14Z,17Z)-2OH(5S,6R)); PA(24:1(15Z)/20:5(5Z,8Z,10E,14Z,17Z)-OH(12)); PA(24:1(15Z)/20:5(5Z,8Z,11Z,14Z,16E)-OH(18)); PA(24:1(15Z)/20:5(5Z,8Z,11Z,14Z,16E)-OH(18R)); PA(24:1(15Z)/20:5(5Z,8Z,11Z,14Z,17Z)); PA(24:1(15Z)/20:5(6E,8Z,11Z,14Z,17Z)-OH(5)); PA(24:1(15Z)/20:5(7Z,9Z,11E,13E,17Z)-3OH(5,6,15)); PA(24:1(15Z)/22:0); PA(24:1(15Z)/22:1(13Z)); PA(24:1(15Z)/22:2(13Z,16Z)); PA(24:1(15Z)/22:4(7Z,10Z,13Z,16Z)); PA(24:1(15Z)/22:5(4Z,7Z,10Z,13Z,16Z)); PA(24:1(15Z)/22:5(4Z,7Z,10Z,13Z,19Z)-O(16,17)); PA(24:1(15Z)/22:5(7Z,10Z,13Z,16Z,19Z)); PA(24:1(15Z)/22:6(4Z,7Z,10Z,12E,16Z,19Z)-OH(14)); PA(24:1(15Z)/22:6(4Z,7Z,10Z,13E,15E,19Z)-OH(17)); PA(24:1(15Z)/22:6(4Z,7Z,10Z,13Z,16Z,19Z)); PA(24:1(15Z)/22:6(4Z,7Z,11E,13Z,15E,19Z)-2OH(10S,17)); PA(24:1(15Z)/22:6(4Z,8Z,10Z,13Z,16Z,19Z)-OH(7)); PA(24:1(15Z)/22:6(5Z,7Z,10Z,13Z,16Z,19Z)-OH(4)); PA(24:1(15Z)/22:6(5Z,8E,10Z,13Z,15E,19Z)-2OH(7S, 17S)); PA(24:1(15Z)/24:0); PA(24:1(15Z)/24:1(15Z)); PA(24:1(15Z)/5-iso PGF2VI); PA(24:1(15Z)/6 keto-PGF1alpha); PA(24:1(15Z)/LTE4); PA(24:1(15Z)/PGD1); PA(24:1(15Z)/PGD2); PA(24:1(15Z)/PGE1); PA(24:1(15Z)/PGE2); PA(24:1(15Z)/PGF1alpha); PA(24:1(15Z)/PGF2alpha); PA(24:1(15Z)/PGJ2); PA(24:1(15Z)/TXB2); PA(2:0/18:1(12Z)-2OH(9,10)); PA(2:0/18:1(12Z)-O(9S,10R)); PA(2:0/18:1(9Z)-O(12,13)); PA(2:0/18:2(10E,12Z)+=O(9)); PA(2:0/18:2(9Z,11E)+=O(13)); PA(2:0/18:3(10,12,15)-OH(9)); PA(2:0/18:3(9,11,15)-OH(13)); PA(2:0/20:3(5Z,11Z,14Z)-O(8,9)); PA(2:0/20:3(5Z,8Z,11Z)-O(14R,15S)); PA(2:0/20:3(5Z,8Z,14Z)-O(11S,12R)); PA(2:0/20:3(6,8,11)-OH(5)); PA(2:0/20:3(8Z,11Z,14Z)-2OH(5,6)); PA(2:0/20:3(8Z,11Z,14Z)-O(5,6)); PA(2:0/20:4(5E,8Z,12Z,14Z)-OH(11R)); PA(2:0/20:4(5Z,7E,11Z,14Z)-OH(9)); PA(2:0/20:4(5Z,8Z,10E,14Z)-OH(12S)); PA(2:0/20:4(5Z,8Z,11Z,13E)+=O(15)); PA(2:0/20:4(5Z,8Z,11Z,13E)-OH(15S)); PA(2:0/20:4(5Z,8Z,11Z,14Z)-OH(16R)); PA(2:0/20:4(5Z,8Z,11Z,14Z)-OH(17)); PA(2:0/20:4(5Z,8Z,11Z,14Z)-OH(18R)); PA(2:0/20:4(5Z,8Z,11Z,14Z)-OH(19S)); PA(2:0/20:4(5Z,8Z,11Z,14Z)-OH(20)); PA(2:0/20:4(6E,8Z,11Z,13E)-2OH(5S,15S)); PA(2:0/20:4(6E,8Z,11Z,14Z)+=O(5)); PA(2:0/20:4(6E,8Z,11Z,14Z)-OH(5S)); PA(2:0/20:4(6Z,8E,10E,14Z)-2OH(5S,12R)); PA(2:0/20:4(7E,9E,11Z,13E)-3OH(5S,6R,15S)); PA(2:0/20:5(5Z,8Z,10E,14Z,17Z)-OH(12)); PA(2:0/20:5(5Z,8Z,11Z,14Z,16E)-OH(18)); PA(2:0/20:5(5Z,8Z,11Z,14Z,16E)-OH(18R)); PA(2:0/20:5(6E,8Z,11Z,14Z,17Z)-OH(5)); PA(2:0/20:5(7Z,9Z,11E,13E,17Z)-3OH(5,6,15)); PA(2:0/22:5(4Z,7Z,10Z,13Z,19Z)-O(16,17)); PA(2:0/22:6(4Z,7Z,10Z,12E,16Z,19Z)-OH(14)); PA(2:0/22:6(4Z,7Z,10Z,13E,15E,19Z)-OH(17)); PA(2:0/22:6(4Z,7Z,11E,13Z,15E,19Z)-2OH(10S,17)); PA(2:0/22:6(4Z,8Z,10Z,13Z,16Z,19Z)-OH(7)); PA(2:0/22:6(5Z,7Z,10Z,13Z,16Z,19Z)-OH(4)); PA(2:0/22:6(5Z,8E,10Z,13Z,15E,19Z)-2OH(7S, 17S)); PA(2:0/5-iso PGF2VI); PA(2:0/6 keto-PGF1alpha); PA(2:0/LTE4); PA(2:0/PGD1); PA(2:0/PGD2); PA(2:0/PGE1); PA(2:0/PGE2); PA(2:0/PGF1alpha); PA(2:0/PGF2alpha); PA(2:0/PGJ2); PA(2:0/TXB2); PA(5-iso PGF2VI/10:0); PA(5-iso PGF2VI/12:0); PA(5-iso PGF2VI/13:0); PA(5-iso PGF2VI/14:0); PA(5-iso PGF2VI/14:1(9Z)); PA(5-iso PGF2VI/15:0); PA(5-iso PGF2VI/16:0); PA(5-iso PGF2VI/17:0); PA(5-iso PGF2VI/18:0); PA(5-iso PGF2VI/18:1(11Z)); PA(5-iso PGF2VI/18:1(9Z)); PA(5-iso PGF2VI/18:2(9Z,11Z)); PA(5-iso PGF2VI/18:2(9Z,12Z)); PA(5-iso PGF2VI/18:3(6Z,9Z,12Z)); PA(5-iso PGF2VI/18:3(9Z,12Z,15Z)); PA(5-iso PGF2VI/18:4(6Z,9Z,12Z,15Z)); PA(5-iso PGF2VI/19:0); PA(5-iso PGF2VI/19:2(10Z,13Z)); PA(5-iso PGF2VI/20:0); PA(5-iso PGF2VI/20:1(11Z)); PA(5-iso PGF2VI/20:2(11Z,14Z)); PA(5-iso PGF2VI/20:3(5Z,8Z,11Z)); PA(5-iso PGF2VI/20:3(8Z,11Z,14Z)); PA(5-iso PGF2VI/20:4(5Z,8Z,11Z,14Z)); PA(5-iso PGF2VI/20:4(8Z,11Z,14Z,17Z)); PA(5-iso PGF2VI/20:5(5Z,8Z,11Z,14Z,17Z)); PA(5-iso PGF2VI/21:0); PA(5-iso PGF2VI/22:0); PA(5-iso PGF2VI/22:1(13Z)); PA(5-iso PGF2VI/22:2(13Z,16Z)); PA(5-iso PGF2VI/22:4(7Z,10Z,13Z,16Z)); PA(5-iso PGF2VI/22:5(4Z,7Z,10Z,13Z,16Z)); PA(5-iso PGF2VI/22:5(7Z,10Z,13Z,16Z,19Z)); PA(5-iso PGF2VI/22:6(4Z,7Z,10Z,13Z,16Z,19Z)); PA(5-iso PGF2VI/24:0); PA(5-iso PGF2VI/24:1(15Z)); PA(5-iso PGF2VI/2:0); PA(5-iso PGF2VI/8:0); PA(5-iso PGF2VI/a-13:0); PA(5-iso PGF2VI/a-15:0); PA(5-iso PGF2VI/a-17:0); PA(5-iso PGF2VI/a-21:0); PA(5-iso PGF2VI/a-25:0); PA(5-iso PGF2VI/i-12:0); PA(5-iso PGF2VI/i-13:0); PA(5-iso PGF2VI/i-14:0); PA(5-iso PGF2VI/i-15:0); PA(5-iso PGF2VI/i-16:0); PA(5-iso PGF2VI/i-17:0); PA(5-iso PGF2VI/i-18:0); PA(5-iso PGF2VI/i-19:0); PA(5-iso PGF2VI/i-20:0); PA(5-iso PGF2VI/i-21:0); PA(5-iso PGF2VI/i-22:0); PA(5-iso PGF2VI/i-24:0); PA(5-iso PGF2VI/P-16:0); PA(6 keto-PGF1alpha/10:0); PA(6 keto-PGF1alpha/12:0); PA(6 keto-PGF1alpha/13:0); PA(6 keto-PGF1alpha/14:0); PA(6 keto-PGF1alpha/14:1(9Z)); PA(6 keto-PGF1alpha/15:0); PA(6 keto-PGF1alpha/16:0); PA(6 keto-PGF1alpha/16:1(9Z)); PA(6 keto-PGF1alpha/17:0); PA(6 keto-PGF1alpha/18:0); PA(6 keto-PGF1alpha/18:1(11Z)); PA(6 keto-PGF1alpha/18:1(9Z)); PA(6 keto-PGF1alpha/18:2(9Z,11Z)); PA(6 keto-PGF1alpha/18:2(9Z,12Z)); PA(6 keto-PGF1alpha/18:3(6Z,9Z,12Z)); PA(6 keto-PGF1alpha/18:3(9Z,12Z,15Z)); PA(6 keto-PGF1alpha/18:4(6Z,9Z,12Z,15Z)); PA(6 keto-PGF1alpha/19:0); PA(6 keto-PGF1alpha/19:2(10Z,13Z)); PA(6 keto-PGF1alpha/20:0); PA(6 keto-PGF1alpha/20:1(11Z)); PA(6 keto-PGF1alpha/20:2(11Z,14Z)); PA(6 keto-PGF1alpha/20:3(5Z,8Z,11Z)); PA(6 keto-PGF1alpha/20:3(8Z,11Z,14Z)); PA(6 keto-PGF1alpha/20:4(5Z,8Z,11Z,14Z)); PA(6 keto-PGF1alpha/20:4(8Z,11Z,14Z,17Z)); PA(6 keto-PGF1alpha/20:5(5Z,8Z,11Z,14Z,17Z)); PA(6 keto-PGF1alpha/21:0); PA(6 keto-PGF1alpha/22:0); PA(6 keto-PGF1alpha/22:1(13Z)); PA(6 keto-PGF1alpha/22:2(13Z,16Z)); PA(6 keto-PGF1alpha/22:4(7Z,10Z,13Z,16Z)); PA(6 keto-PGF1alpha/22:5(4Z,7Z,10Z,13Z,16Z)); PA(6 keto-PGF1alpha/22:5(7Z,10Z,13Z,16Z,19Z)); PA(6 keto-PGF1alpha/22:6(4Z,7Z,10Z,13Z,16Z,19Z)); PA(6 keto-PGF1alpha/24:0); PA(6 keto-PGF1alpha/24:1(15Z)); PA(6 keto-PGF1alpha/2:0); PA(6 keto-PGF1alpha/8:0); PA(6 keto-PGF1alpha/a-13:0); PA(6 keto-PGF1alpha/a-15:0); PA(6 keto-PGF1alpha/a-17:0); PA(6 keto-PGF1alpha/a-21:0); PA(6 keto-PGF1alpha/a-25:0); PA(6 keto-PGF1alpha/i-12:0); PA(6 keto-PGF1alpha/i-13:0); PA(6 keto-PGF1alpha/i-14:0); PA(6 keto-PGF1alpha/i-15:0); PA(6 keto-PGF1alpha/i-16:0); PA(6 keto-PGF1alpha/i-17:0); PA(6 keto-PGF1alpha/i-18:0); PA(6 keto-PGF1alpha/i-19:0); PA(6 keto-PGF1alpha/i-20:0); PA(6 keto-PGF1alpha/i-21:0); PA(6 keto-PGF1alpha/i-22:0); PA(6 keto-PGF1alpha/i-24:0); PA(6 keto-PGF1alpha/P-16:0); PA(8:0/10:0); PA(8:0/12:0); PA(8:0/13:0); PA(8:0/14:0); PA(8:0/15:0); PA(8:0/16:0); PA(8:0/17:0); PA(8:0/18:0); PA(8:0/18:1(12Z)-2OH(9,10)); PA(8:0/18:1(12Z)-O(9S,10R)); PA(8:0/18:1(9Z)-O(12,13)); PA(8:0/18:2(10E,12Z)+=O(9)); PA(8:0/18:2(9Z,11E)+=O(13)); PA(8:0/18:3(10,12,15)-OH(9)); PA(8:0/18:3(9,11,15)-OH(13)); PA(8:0/19:0); PA(8:0/20:0); PA(8:0/20:3(5Z,11Z,14Z)-O(8,9)); PA(8:0/20:3(5Z,8Z,11Z)-O(14R,15S)); PA(8:0/20:3(5Z,8Z,14Z)-O(11S,12R)); PA(8:0/20:3(6,8,11)-OH(5)); PA(8:0/20:3(8Z,11Z,14Z)-2OH(5,6)); PA(8:0/20:3(8Z,11Z,14Z)-O(5,6)); PA(8:0/20:4(5E,8Z,12Z,14Z)-OH(11R)); PA(8:0/20:4(5Z,7E,11Z,14Z)-OH(9)); PA(8:0/20:4(5Z,8Z,10E,14Z)-OH(12S)); PA(8:0/20:4(5Z,8Z,11Z,13E)+=O(15)); PA(8:0/20:4(5Z,8Z,11Z,13E)-OH(15S)); PA(8:0/20:4(5Z,8Z,11Z,14Z)-OH(16R)); PA(8:0/20:4(5Z,8Z,11Z,14Z)-OH(17)); PA(8:0/20:4(5Z,8Z,11Z,14Z)-OH(18R)); PA(8:0/20:4(5Z,8Z,11Z,14Z)-OH(19S)); PA(8:0/20:4(5Z,8Z,11Z,14Z)-OH(20)); PA(8:0/20:4(6E,8Z,11Z,13E)-2OH(5S,15S)); PA(8:0/20:4(6E,8Z,11Z,14Z)+=O(5)); PA(8:0/20:4(6E,8Z,11Z,14Z)-OH(5S)); PA(8:0/20:4(6Z,8E,10E,14Z)-2OH(5S,12R)); PA(8:0/20:4(7E,9E,11Z,13E)-3OH(5S,6R,15S)); PA(8:0/20:4(8Z,11Z,14Z,17Z)-2OH(5S,6R)); PA(8:0/20:5(5Z,8Z,10E,14Z,17Z)-OH(12)); PA(8:0/20:5(5Z,8Z,11Z,14Z,16E)-OH(18)); PA(8:0/20:5(5Z,8Z,11Z,14Z,16E)-OH(18R)); PA(8:0/20:5(6E,8Z,11Z,14Z,17Z)-OH(5)); PA(8:0/20:5(7Z,9Z,11E,13E,17Z)-3OH(5,6,15)); PA(8:0/21:0); PA(8:0/22:0); PA(8:0/22:5(4Z,7Z,10Z,13Z,19Z)-O(16,17)); PA(8:0/22:6(4Z,7Z,10Z,12E,16Z,19Z)-OH(14)); PA(8:0/22:6(4Z,7Z,10Z,13E,15E,19Z)-OH(17)); PA(8:0/22:6(4Z,7Z,11E,13Z,15E,19Z)-2OH(10S,17)); PA(8:0/22:6(4Z,8Z,10Z,13Z,16Z,19Z)-OH(7)); PA(8:0/22:6(5Z,7Z,10Z,13Z,16Z,19Z)-OH(4)); PA(8:0/22:6(5Z,8E,10Z,13Z,15E,19Z)-2OH(7S, 17S)); PA(8:0/5-iso PGF2VI); PA(8:0/6 keto-PGF1alpha); PA(8:0/8:0); PA(8:0/a-13:0); PA(8:0/a-15:0); PA(8:0/a-17:0); PA(8:0/a-21:0); PA(8:0/a-25:0); PA(8:0/i-12:0); PA(8:0/i-13:0); PA(8:0/i-14:0); PA(8:0/i-15:0); PA(8:0/i-16:0); PA(8:0/i-17:0); PA(8:0/i-18:0); PA(8:0/i-19:0); PA(8:0/i-20:0); PA(8:0/i-21:0); PA(8:0/i-22:0); PA(8:0/i-24:0); PA(8:0/LTE4); PA(8:0/PGD1); PA(8:0/PGD2); PA(8:0/PGE1); PA(8:0/PGE2); PA(8:0/PGF1alpha); PA(8:0/PGF2alpha); PA(8:0/PGJ2); PA(8:0/TXB2); PA(a-13:0/18:1(12Z)-2OH(9,10)); PA(a-13:0/18:1(12Z)-O(9S,10R)); PA(a-13:0/18:1(9Z)-O(12,13)); PA(a-13:0/18:2(10E,12Z)+=O(9)); PA(a-13:0/18:2(9Z,11E)+=O(13)); PA(a-13:0/18:2(9Z,11Z)); PA(a-13:0/18:3(10,12,15)-OH(9)); PA(a-13:0/18:3(9,11,15)-OH(13)); PA(a-13:0/20:3(5Z,11Z,14Z)-O(8,9)); PA(a-13:0/20:3(5Z,8Z,11Z)-O(14R,15S)); PA(a-13:0/20:3(5Z,8Z,14Z)-O(11S,12R)); PA(a-13:0/20:3(6,8,11)-OH(5)); PA(a-13:0/20:3(8Z,11Z,14Z)-2OH(5,6)); PA(a-13:0/20:3(8Z,11Z,14Z)-O(5,6)); PA(a-13:0/20:4(5E,8Z,12Z,14Z)-OH(11R)); PA(a-13:0/20:4(5Z,7E,11Z,14Z)-OH(9)); PA(a-13:0/20:4(5Z,8Z,10E,14Z)-OH(12S)); PA(a-13:0/20:4(5Z,8Z,11Z,13E)+=O(15)); PA(a-13:0/20:4(5Z,8Z,11Z,13E)-OH(15S)); PA(a-13:0/20:4(5Z,8Z,11Z,14Z)-OH(16R)); PA(a-13:0/20:4(5Z,8Z,11Z,14Z)-OH(17)); PA(a-13:0/20:4(5Z,8Z,11Z,14Z)-OH(18R)); PA(a-13:0/20:4(5Z,8Z,11Z,14Z)-OH(19S)); PA(a-13:0/20:4(5Z,8Z,11Z,14Z)-OH(20)); PA(a-13:0/20:4(6E,8Z,11Z,13E)-2OH(5S,15S)); PA(a-13:0/20:4(6E,8Z,11Z,14Z)+=O(5)); PA(a-13:0/20:4(6E,8Z,11Z,14Z)-OH(5S)); PA(a-13:0/20:4(6Z,8E,10E,14Z)-2OH(5S,12R)); PA(a-13:0/20:4(7E,9E,11Z,13E)-3OH(5S,6R,15S)); PA(a-13:0/20:4(8Z,11Z,14Z,17Z)-2OH(5S,6R)); PA(a-13:0/20:5(5Z,8Z,10E,14Z,17Z)-OH(12)); PA(a-13:0/20:5(5Z,8Z,11Z,14Z,16E)-OH(18)); PA(a-13:0/20:5(5Z,8Z,11Z,14Z,16E)-OH(18R)); PA(a-13:0/20:5(6E,8Z,11Z,14Z,17Z)-OH(5)); PA(a-13:0/20:5(7Z,9Z,11E,13E,17Z)-3OH(5,6,15)); PA(a-13:0/22:5(4Z,7Z,10Z,13Z,19Z)-O(16,17)); PA(a-13:0/22:6(4Z,7Z,10Z,12E,16Z,19Z)-OH(14)); PA(a-13:0/22:6(4Z,7Z,10Z,13E,15E,19Z)-OH(17)); PA(a-13:0/22:6(4Z,7Z,11E,13Z,15E,19Z)-2OH(10S,17)); PA(a-13:0/22:6(4Z,8Z,10Z,13Z,16Z,19Z)-OH(7)); PA(a-13:0/22:6(5Z,7Z,10Z,13Z,16Z,19Z)-OH(4)); PA(a-13:0/22:6(5Z,8E,10Z,13Z,15E,19Z)-2OH(7S, 17S)); PA(a-13:0/5-iso PGF2VI); PA(a-13:0/6 keto-PGF1alpha); PA(a-13:0/a-13:0); PA(a-13:0/a-15:0); PA(a-13:0/a-17:0); PA(a-13:0/a-21:0); PA(a-13:0/a-25:0); PA(a-13:0/i-12:0); PA(a-13:0/i-13:0); PA(a-13:0/i-14:0); PA(a-13:0/i-15:0); PA(a-13:0/i-16:0); PA(a-13:0/i-17:0); PA(a-13:0/i-18:0); PA(a-13:0/i-19:0); PA(a-13:0/i-20:0); PA(a-13:0/i-21:0); PA(a-13:0/i-22:0); PA(a-13:0/i-24:0); PA(a-13:0/LTE4); PA(a-13:0/PGD1); PA(a-13:0/PGD2); PA(a-13:0/PGE1); PA(a-13:0/PGE2); PA(a-13:0/PGF1alpha); PA(a-13:0/PGF2alpha); PA(a-13:0/PGJ2); PA(a-13:0/TXB2); PA(a-15:0/18:1(12Z)-2OH(9,10)); PA(a-15:0/18:1(12Z)-O(9S,10R)); PA(a-15:0/18:1(9Z)-O(12,13)); PA(a-15:0/18:2(10E,12Z)+=O(9)); PA(a-15:0/18:2(9Z,11E)+=O(13)); PA(a-15:0/18:3(10,12,15)-OH(9)); PA(a-15:0/18:3(9,11,15)-OH(13)); PA(a-15:0/20:3(5Z,11Z,14Z)-O(8,9)); PA(a-15:0/20:3(5Z,8Z,11Z)-O(14R,15S)); PA(a-15:0/20:3(5Z,8Z,14Z)-O(11S,12R)); PA(a-15:0/20:3(6,8,11)-OH(5)); PA(a-15:0/20:3(8Z,11Z,14Z)-2OH(5,6)); PA(a-15:0/20:3(8Z,11Z,14Z)-O(5,6)); PA(a-15:0/20:4(5E,8Z,12Z,14Z)-OH(11R)); PA(a-15:0/20:4(5Z,7E,11Z,14Z)-OH(9)); PA(a-15:0/20:4(5Z,8Z,10E,14Z)-OH(12S)); PA(a-15:0/20:4(5Z,8Z,11Z,13E)+=O(15)); PA(a-15:0/20:4(5Z,8Z,11Z,13E)-OH(15S)); PA(a-15:0/20:4(5Z,8Z,11Z,14Z)-OH(16R)); PA(a-15:0/20:4(5Z,8Z,11Z,14Z)-OH(17)); PA(a-15:0/20:4(5Z,8Z,11Z,14Z)-OH(18R)); PA(a-15:0/20:4(5Z,8Z,11Z,14Z)-OH(19S)); PA(a-15:0/20:4(5Z,8Z,11Z,14Z)-OH(20)); PA(a-15:0/20:4(6E,8Z,11Z,13E)-2OH(5S,15S)); PA(a-15:0/20:4(6E,8Z,11Z,14Z)+=O(5)); PA(a-15:0/20:4(6E,8Z,11Z,14Z)-OH(5S)); PA(a-15:0/20:4(6Z,8E,10E,14Z)-2OH(5S,12R)); PA(a-15:0/20:4(7E,9E,11Z,13E)-3OH(5S,6R,15S)); PA(a-15:0/20:4(8Z,11Z,14Z,17Z)-2OH(5S,6R)); PA(a-15:0/20:5(5Z,8Z,10E,14Z,17Z)-OH(12)); PA(a-15:0/20:5(5Z,8Z,11Z,14Z,16E)-OH(18)); PA(a-15:0/20:5(5Z,8Z,11Z,14Z,16E)-OH(18R)); PA(a-15:0/20:5(6E,8Z,11Z,14Z,17Z)-OH(5)); PA(a-15:0/20:5(7Z,9Z,11E,13E,17Z)-3OH(5,6,15)); PA(a-15:0/22:5(4Z,7Z,10Z,13Z,19Z)-O(16,17)); PA(a-15:0/22:6(4Z,7Z,10Z,12E,16Z,19Z)-OH(14)); PA(a-15:0/22:6(4Z,7Z,10Z,13E,15E,19Z)-OH(17)); PA(a-15:0/22:6(4Z,7Z,11E,13Z,15E,19Z)-2OH(10S,17)); PA(a-15:0/22:6(4Z,8Z,10Z,13Z,16Z,19Z)-OH(7)); PA(a-15:0/22:6(5Z,7Z,10Z,13Z,16Z,19Z)-OH(4)); PA(a-15:0/22:6(5Z,8E,10Z,13Z,15E,19Z)-2OH(7S, 17S)); PA(a-15:0/5-iso PGF2VI); PA(a-15:0/6 keto-PGF1alpha); PA(a-15:0/LTE4); PA(a-15:0/PGD1); PA(a-15:0/PGD2); PA(a-15:0/PGE1); PA(a-15:0/PGE2); PA(a-15:0/PGF1alpha); PA(a-15:0/PGF2alpha); PA(a-15:0/PGJ2); PA(a-15:0/TXB2); PA(a-17:0/18:1(12Z)-2OH(9,10)); PA(a-17:0/18:1(12Z)-O(9S,10R)); PA(a-17:0/18:1(9Z)-O(12,13)); PA(a-17:0/18:2(10E,12Z)+=O(9)); PA(a-17:0/18:2(9Z,11E)+=O(13)); PA(a-17:0/18:3(10,12,15)-OH(9)); PA(a-17:0/18:3(9,11,15)-OH(13)); PA(a-17:0/20:3(5Z,11Z,14Z)-O(8,9)); PA(a-17:0/20:3(5Z,8Z,11Z)-O(14R,15S)); PA(a-17:0/20:3(5Z,8Z,14Z)-O(11S,12R)); PA(a-17:0/20:3(6,8,11)-OH(5)); PA(a-17:0/20:3(8Z,11Z,14Z)-2OH(5,6)); PA(a-17:0/20:3(8Z,11Z,14Z)-O(5,6)); PA(a-17:0/20:4(5E,8Z,12Z,14Z)-OH(11R)); PA(a-17:0/20:4(5Z,7E,11Z,14Z)-OH(9)); PA(a-17:0/20:4(5Z,8Z,10E,14Z)-OH(12S)); PA(a-17:0/20:4(5Z,8Z,11Z,13E)+=O(15)); PA(a-17:0/20:4(5Z,8Z,11Z,13E)-OH(15S)); PA(a-17:0/20:4(5Z,8Z,11Z,14Z)-OH(16R)); PA(a-17:0/20:4(5Z,8Z,11Z,14Z)-OH(17)); PA(a-17:0/20:4(5Z,8Z,11Z,14Z)-OH(18R)); PA(a-17:0/20:4(5Z,8Z,11Z,14Z)-OH(19S)); PA(a-17:0/20:4(5Z,8Z,11Z,14Z)-OH(20)); PA(a-17:0/20:4(6E,8Z,11Z,13E)-2OH(5S,15S)); PA(a-17:0/20:4(6E,8Z,11Z,14Z)+=O(5)); PA(a-17:0/20:4(6E,8Z,11Z,14Z)-OH(5S)); PA(a-17:0/20:4(6Z,8E,10E,14Z)-2OH(5S,12R)); PA(a-17:0/20:4(7E,9E,11Z,13E)-3OH(5S,6R,15S)); PA(a-17:0/20:4(8Z,11Z,14Z,17Z)-2OH(5S,6R)); PA(a-17:0/20:5(5Z,8Z,10E,14Z,17Z)-OH(12)); PA(a-17:0/20:5(5Z,8Z,11Z,14Z,16E)-OH(18)); PA(a-17:0/20:5(5Z,8Z,11Z,14Z,16E)-OH(18R)); PA(a-17:0/20:5(6E,8Z,11Z,14Z,17Z)-OH(5)); PA(a-17:0/20:5(7Z,9Z,11E,13E,17Z)-3OH(5,6,15)); PA(a-17:0/22:5(4Z,7Z,10Z,13Z,19Z)-O(16,17)); PA(a-17:0/22:6(4Z,7Z,10Z,12E,16Z,19Z)-OH(14)); PA(a-17:0/22:6(4Z,7Z,10Z,13E,15E,19Z)-OH(17)); PA(a-17:0/22:6(4Z,7Z,11E,13Z,15E,19Z)-2OH(10S,17)); PA(a-17:0/22:6(4Z,8Z,10Z,13Z,16Z,19Z)-OH(7)); PA(a-17:0/22:6(5Z,7Z,10Z,13Z,16Z,19Z)-OH(4)); PA(a-17:0/22:6(5Z,8E,10Z,13Z,15E,19Z)-2OH(7S, 17S)); PA(a-17:0/5-iso PGF2VI); PA(a-17:0/6 keto-PGF1alpha); PA(a-17:0/LTE4); PA(a-17:0/PGD1); PA(a-17:0/PGD2); PA(a-17:0/PGE1); PA(a-17:0/PGE2); PA(a-17:0/PGF1alpha); PA(a-17:0/PGF2alpha); PA(a-17:0/PGJ2); PA(a-17:0/TXB2); PA(a-21:0/10:0); PA(a-21:0/12:0); PA(a-21:0/13:0); PA(a-21:0/14:0); PA(a-21:0/15:0); PA(a-21:0/16:0); PA(a-21:0/17:0); PA(a-21:0/18:0); PA(a-21:0/18:1(12Z)-2OH(9,10))

Protein: N-acyl-phosphatidylethanolamine-hydrolyzing phospholipase D (gene NAPEPLD, UniProt Q6IQ20, HMDBP07303, locus 7q22.1); also called N-acyl phosphatidylethanolamine phospholipase D, NAPE-PLD, NAPE-hydrolyzing phospholipase D (part 11 of 13)